One subsystem of 370_genome (pavan-kumar-s/community_modelling), a genome-scale metabolic model of an organism or community that the file does not name: 4 reactions and 3 genes.

reaction | equation | compartment | EC | gene rule | PMID
5-phosphoribosylamine:diphosphate phospho-alpha-D-ribosyltransferase (glutamate-amidating) | H2O + L-Glutamine + PRPP -> H+ + L-Glutamate + PPi + 5-Phosphoribosylamine | cytosol | 2.4.2.14 | NODE_1_184474_183080 | -
5-Phospho-D-ribosylamine:glycine ligase (ADP-forming) | ATP + Glycine + 5-Phosphoribosylamine -> H+ + ADP + Phosphate + GAR | cytosol | 6.3.4.13, 6.3.1.3 | NODE_1_181748_180495 | -
5'-Phosphoribosylformylglycinamide:L-glutamine amido-ligase (ADP-forming) | H2O + ATP + L-Glutamine + N-Formyl-GAR -> H+ + ADP + Phosphate + L-Glutamate + 5'-Phosphoribosylformylglycinamidine | cytosol | 6.3.5.3 | - | -
2-(Formamido)-N1-(5-phosphoribosyl)acetamidine cyclo-ligase (ADP-forming) | ATP + 5'-Phosphoribosylformylglycinamidine -> H+ + ADP + Phosphate + AIR | cytosol | 6.3.3.1 | NODE_1_182824_181814 | -

Subsystem: 5-aminoimidazole ribonucleotide biosynthesis II